PS_utrecht_gapfilled_RCH2-TRHL-2 (NJPBioInfoProjects/bf768_final_project_psimiae_database): Amino sugar and nucleotide sugar metabolism
Organism: an organism or community that the file does not name
3 reactions.
The model file names no subsystems; reactions are grouped by the subsystem or pathway that their identifiers have in BiGG, VMH, KEGG or MetaCyc, so a group may be only a fragment of its pathway.

- Phosphoenolpyruvate + UDP-N-acetylglucosamine => Phosphate + UDP-N-acetylglucosamine enolpyruvate in the cytosol. Phosphoenolpyruvate:UDP-N-acetyl-D-glucosamine 1-carboxyvinyl-transferase (EC 2.5.1.7), no gene assigned.
- UDP-N-acetylglucosamine enolpyruvate + H+ + NADPH => UDP-MurNAc + NADP in the cytosol. UDP-N-acetylmuramate:NADP+ oxidoreductase (EC 1.3.1.98, 1.1.1.158), no gene assigned.
- D-Glucosamine1-phosphate + Acetyl-CoA => H+ + N-Acetyl-D-glucosamine1-phosphate + CoA in the cytosol. Acetyl-CoA:D-glucosamine-1-phosphate N-acetyltransferase (EC 2.3.1.157), no gene assigned.